One subsystem of Gut microbiome atlas model msp_1397c, a genome-scale metabolic model of Catabacter hongkongensis (metagenomic species pangenome msp_1397c): 3 reactions.
The model file names no subsystems; reactions are grouped by the subsystem or pathway that their identifiers have in BiGG, VMH, KEGG or MetaCyc, so a group may be only a fragment of its pathway.

1. N-Formylanthranilate amidohydrolase, EC 3.5.1.9
   H2O + Formylanthranilate <-> Formate + H+ + Anthranilate  (cytosol)

2. N-Formyl-L-kynurenine amidohydrolase, EC 3.5.1.9
   H2O + N-Formylkynurenine <-> Formate + H+ + L-Kynurenine  (cytosol)

3. Aryl-formylamine amidohydrolase, EC 3.5.1.9
   H2O + 5-Hydroxy-N-formylkynurenine <-> Formate + H+ + 5-Hydroxykynurenine  (cytosol)

Subsystem: Tryptophan metabolism